# De Novo Triacylglycerol Biosynthesis TG(22:0/i-16:0/i-21:0) (SMP0102723, PW103763)

Organism: Mus musculus
Category: Metabolic

## Description
A triglyceride (TG, triacylglycerol, TAG, or triacylglyceride) is an ester derived from glycerol and three fatty acids. Triglycerides are the main constituents of body fat in humans and other animals, as well as vegetable fat. They are also present in the blood to enable the bidirectional transference of adipose fat and blood glucose from the liver, and are a major component of human skin oils (Wikipedia). De novo biosynthesis of triglycerides is also known as the phosphatidic acid pathway, and it is mainly associated with the liver and adipose tissue. All membrane-localized enzymes are coloured dark green in the image. First, dihydroxyacetone phosphate (or glycerone phosphate) from glycolysis is used by the cytosolic enzyme glycerol-3-phosphate dehydrogenase [NAD(+)] to synthesize sn-glycerol 3-phosphate. Second, the mitochondrial outer membrane enzyme glycerol-3-phosphate acyltransferase esterifies an acyl-group to the sn-1 position of sn-glycerol 3-phosphate to form 1-acyl-sn-glycerol 3-phosphate (lysophosphatidic acid or LPA). The next three steps are localized to the endoplasmic reticulum membrane. The enzyme 1-acyl-sn-glycerol-3-phosphate acyltransferase converts LPA into phosphatidic acid (1,2-diacyl-sn-glycerol 3-phosphate) by esterifying an acyl-group to the sn-2 position of the glycerol backbone. Next, magnesium-dependent phosphatidate phosphatase catalyzes the conversion of phosphatidic acid into diacylglycerol. Last, the enzyme diacylglycerol O-acyltransferase synthesizes triacylglycerol from diacylglycerol and a fatty acyl-CoA.

## Steps
1. NADH + Dihydroxyacetone phosphate + Hydrogen Ion => NAD + Glycerol 3-phosphate; catalysed by Glycerol-3-phosphate dehydrogenase [NAD(+)], cytoplasmic (Gpd1)
2. Docosanoyl-CoA + Glycerol 3-phosphate => Coenzyme A + LPA(22:0/0:0); catalysed by Glycerol-3-phosphate acyltransferase 1, mitochondrial (Gpam)
3. Transport: LPA(22:0/0:0) [Mitochondrial Outer Membrane] => LPA(22:0/0:0) [Endoplasmic Reticulum Membrane]
4. Isohexadecanoyl-CoA + LPA(22:0/0:0) => Coenzyme A + PA(22:0/i-16:0); catalysed by 1-acyl-sn-glycerol-3-phosphate acyltransferase beta (Agpat2)
5. Water + PA(22:0/i-16:0) => DG(22:0/i-16:0/0:0) + Phosphate; catalysed by Phosphatidate phosphatase LPIN1 (Lpin1)
6. DG(22:0/i-16:0/0:0) + Isoheneicosanoyl-CoA => Coenzyme A + TG(22:0/i-16:0/i-21:0); catalysed by Diacylglycerol O-acyltransferase 1 (Dgat1)

## Linked pathways
Glycolysis via Dihydroxyacetone phosphate

## Proteins
Diacylglycerol O-acyltransferase 1 (Dgat1, Q9Z2A7); Glycerol-3-phosphate acyltransferase 1, mitochondrial (Gpam, Q61586); Phosphatidate phosphatase LPIN1 (Lpin1, Q91ZP3); 1-acyl-sn-glycerol-3-phosphate acyltransferase beta (Agpat2, Q8K3K7); Glycerol-3-phosphate dehydrogenase [NAD(+)], cytoplasmic (Gpd1, P13707)

## Metabolites
Coenzyme A; DG(22:0/i-16:0/0:0); Dihydroxyacetone phosphate; Docosanoyl-CoA; Glycerol 3-phosphate; Hydrogen Ion; Isoheneicosanoyl-CoA; Isohexadecanoyl-CoA; LPA(22:0/0:0); NAD; NADH; PA(22:0/i-16:0); Phosphate; TG(22:0/i-16:0/i-21:0); Water